One subsystem of AGORA2 Helicobacter pylori GAM115Ai, a genome-scale metabolic model of Helicobacter pylori GAM115Ai, version 2.01: 6 reactions and 6 genes.
Reactions are grouped by the subsystem they have in other AGORA2 strains.

- ADP [cytoplasm] + 4 H+ [periplasm] + phosphate [cytoplasm] -> ATP [cytoplasm] + H2O [cytoplasm] + 3 H+ [cytoplasm]. ATP synthase (four protons for one ATP), periplasmatic, no gene assigned.
- 2 Ferrocytochrome C + 2 H+ + 0.5 O2 -> 2 Ferricytochrome c + H2O in the cytoplasm. cytochrome-c oxidase (2 protons) (EC 1.9.3.1), encoded by HMPREF1397_RS10310 or HMPREF1397_RS10305 or HMPREF1397_RS10300 or HMPREF1397_RS10295.
- 4 H+ [cytoplasm] + Menaquinol 8 [cytoplasm] + 0.5 O2 [cytoplasm] -> H2O [cytoplasm] + 4 H+ [periplasm] + Menaquinone 8 [cytoplasm]. Cytochrome oxidase, proton pump (Menaquinol), periplasmatic, no gene assigned.
- 2 Fe2+ + H+ + NAD+ <-> 2 Fe3+ + NADH in the cytoplasm. Fe2 NAD oxidoreductase, encoded by HMPREF1397_RS09770.
- H+ + NADH + Riboflavin -> NAD+ + Reduced riboflavin in the cytoplasm. flavin reductase (NAD) (EC 1.5.1.36, 1.5.1.41), encoded by HMPREF1397_RS07540.
- 4.5 H+ [cytoplasm] + NADH [cytoplasm] + Ubiquinone-8 [cytoplasm] -> 3.5 H+ [periplasm] + NAD+ [cytoplasm] + Ubiquinol-8 [cytoplasm]. NADH dehydrogenase (ubiquinone-8 & 3.5 protons), periplasmatic, no gene assigned.

Subsystem: Respiration